Pathway: Metabolic pathways - Enterobacter chuandaensis (part 4 of 8)
KEGG pathway echu01100
Organism: Enterobacter chuandaensis (Prokaryotes > Bacteria > Enterobacteria > Enterobacter)
Genes are placed on KEGG's reference pathway by orthology. The organism may not use every step.
Only part of this genome's gene assignments is listed here.

## Tryptophan biosynthesis, chorismate => tryptophan (module M00023, complete in this genome)
1. Chorismate <=> Anthranilate. Chorismate + Ammonia <=> Anthranilate + Pyruvate + H2O (R00985, EC 4.1.3.27). Catalysed by anthranilate synthase/phosphoribosyltransferase: trpD (RQP59_11720). Alternatively: Chorismate + L-Glutamine <=> Anthranilate + Pyruvate + L-Glutamate (R00986, EC 4.1.3.27). Catalysed by anthranilate synthase/phosphoribosyltransferase: trpD.
2. Anthranilate <=> N-(5-Phospho-D-ribosyl)anthranilate. N-(5-Phospho-D-ribosyl)anthranilate + Diphosphate <=> Anthranilate + 5-Phospho-alpha-D-ribose 1-diphosphate (R01073, EC 2.4.2.18). Catalysed by anthranilate synthase/phosphoribosyltransferase: trpD.
3. N-(5-Phospho-D-ribosyl)anthranilate <=> 1-(2-Carboxyphenylamino)-1-deoxy-D-ribulose 5-phosphate. Reaction R03509.
4. 1-(2-Carboxyphenylamino)-1-deoxy-D-ribulose 5-phosphate <=> Indoleglycerol phosphate. Reaction R03508.
5. Indoleglycerol phosphate <=> L-Tryptophan. L-Serine + Indoleglycerol phosphate <=> L-Tryptophan + D-Glyceraldehyde 3-phosphate + H2O (R02722, EC 4.2.1.20). Catalysed by tryptophan synthase alpha chain: trpA (RQP59_11705).

## Ornithine biosynthesis, glutamate => ornithine (module M00028, complete in this genome)
1. L-Glutamate <=> N-Acetyl-L-glutamate. Acetyl-CoA + L-Glutamate <=> CoA + N-Acetyl-L-glutamate (R00259, EC 2.3.1.1). Catalysed by amino-acid N-acetyltransferase: argA (RQP59_18900).
2. N-Acetyl-L-glutamate <=> N-Acetyl-L-glutamate 5-phosphate. ATP + N-Acetyl-L-glutamate <=> ADP + N-Acetyl-L-glutamate 5-phosphate (R02649, EC 2.7.2.8). Catalysed by acetylglutamate kinase: argB (RQP59_23050).
3. N-Acetyl-L-glutamate 5-phosphate <=> N-Acetyl-L-glutamate 5-semialdehyde. N-Acetyl-L-glutamate 5-semialdehyde + Orthophosphate + NADP+ <=> N-Acetyl-L-glutamate 5-phosphate + NADPH + H+ (R03443, EC 1.2.1.38). Catalysed by N-acetyl-gamma-glutamyl-phosphate reductase: argC (RQP59_23055).
4. N-Acetyl-L-glutamate 5-semialdehyde <=> N-Acetylornithine. Reaction R02283.
5. N-Acetylornithine <=> L-Ornithine. N-Acetylornithine + H2O <=> Acetate + L-Ornithine (R00669, EC 3.5.1.16). Catalysed by acetylornithine deacetylase: argE (RQP59_23060).

## Polyamine biosynthesis, arginine => agmatine => putrescine => spermidine (module M00133, complete in this genome)
1. L-Arginine <=> Agmatine. L-Arginine <=> Agmatine + CO2 (R00566, EC 4.1.1.19). Catalysed by arginine decarboxylase: speA (RQP59_19465).
2. Agmatine <=> Putrescine. Agmatine + H2O <=> Putrescine + Urea (R01157, EC 3.5.3.11). Catalysed by agmatinase: speB (RQP59_19460).
3. New starting compound: S-Adenosyl-L-methionine <=> S-Adenosylmethioninamine. Reaction R00178 (speD), as in step 2 of module M00034.
4. S-Adenosylmethioninamine + Putrescine <=> Spermidine. Reaction R01920 (speE), as in step 3 of module M00034.

## CMP-KDO biosynthesis, ribulose-5P => CMP-KDO (module M00063, complete in this genome)
1. D-Ribulose 5-phosphate <=> D-Arabinose 5-phosphate. D-Arabinose 5-phosphate <=> D-Ribulose 5-phosphate (R01530, EC 5.3.1.13). Catalysed by arabinose-5-phosphate isomerase: kdsD (RQP59_20920).
2. D-Arabinose 5-phosphate <=> 3-Deoxy-D-manno-octulosonate 8-phosphate. 3-Deoxy-D-manno-octulosonate 8-phosphate + Orthophosphate <=> Phosphoenolpyruvate + D-Arabinose 5-phosphate + H2O (R03254, EC 2.5.1.55). Catalysed by 2-dehydro-3-deoxyphosphooctonate aldolase (KDO 8-P synthase): kdsA (RQP59_11435).
3. 3-Deoxy-D-manno-octulosonate 8-phosphate <=> 3-Deoxy-D-manno-octulosonate. 3-Deoxy-D-manno-octulosonate 8-phosphate + H2O <=> 3-Deoxy-D-manno-octulosonate + Orthophosphate (R03350, EC 3.1.3.45). Catalysed by 3-deoxy-D-manno-octulosonate 8-phosphate phosphatase (KDO 8-P phosphatase): kdsC (RQP59_20925).
4. 3-Deoxy-D-manno-octulosonate <=> CMP-3-deoxy-D-manno-octulosonate. CTP + 3-Deoxy-D-manno-octulosonate <=> Diphosphate + CMP-3-deoxy-D-manno-octulosonate (R03351, EC 2.7.7.38). Catalysed by 3-deoxy-manno-octulosonate cytidylyltransferase (CMP-KDO synthetase): kdsB (RQP59_07860).

## Histidine degradation, histidine => N-formiminoglutamate => glutamate (module M00045, complete in this genome)
1. L-Histidine <=> Urocanate. L-Histidine <=> Urocanate + Ammonia (R01168, EC 4.3.1.3). Catalysed by histidine ammonia-lyase: hutH (RQP59_06935).
2. Urocanate <=> 4-Imidazolone-5-propanoate. 4-Imidazolone-5-propanoate <=> Urocanate + H2O (R02914, EC 4.2.1.49). Catalysed by urocanate hydratase: hutU (RQP59_06930).
3. 4-Imidazolone-5-propanoate <=> N-Formimino-L-glutamate. 4-Imidazolone-5-propanoate + H2O <=> N-Formimino-L-glutamate (R02288, EC 3.5.2.7). Catalysed by imidazolonepropionase: hutI (RQP59_06915).
4. N-Formimino-L-glutamate <=> N-Formyl-L-glutamate. Reaction R02286.
5. N-Formyl-L-glutamate <=> L-Glutamate. Reaction R00525.
- Alternative to steps 4-5: N-Formimino-L-glutamate <=> L-Glutamate. N-Formimino-L-glutamate + H2O <=> L-Glutamate + Formamide (R02285, EC 3.5.3.8). Catalysed by formiminoglutamase: hutG (RQP59_06920).

## Pantothenate biosynthesis, valine/L-aspartate => pantothenate (module M00119, complete in this genome)
1. L-Valine <=> 3-Methyl-2-oxobutanoic acid. Reaction R01214 (ilvE), as in step 5 of module M00019.
2. 3-Methyl-2-oxobutanoic acid <=> 2-Dehydropantoate. 5,10-Methylenetetrahydrofolate + 3-Methyl-2-oxobutanoic acid + H2O <=> Tetrahydrofolate + 2-Dehydropantoate (R01226, EC 2.1.2.11). Catalysed by 3-methyl-2-oxobutanoate hydroxymethyltransferase: panB (RQP59_04380).
3. 2-Dehydropantoate <=> (R)-Pantoate. Reaction R02472.
4. New starting compound: L-Aspartate <=> beta-Alanine. L-Aspartate <=> beta-Alanine + CO2 (R00489, EC 4.1.1.11). Catalysed by aspartate 1-decarboxylase: panD (RQP59_04370).
5. (R)-Pantoate + beta-Alanine <=> Pantothenate. ATP + (R)-Pantoate + beta-Alanine <=> AMP + Diphosphate + Pantothenate (R02473, EC 6.3.2.1). Catalysed by pantoate--beta-alanine ligase: panC (RQP59_04375).

## Entner-Doudoroff pathway, glucose-6P => glyceraldehyde-3P + pyruvate (module M00008, complete in this genome)
1. beta-D-Glucose 6-phosphate <=> D-Glucono-1,5-lactone 6-phosphate. Reaction R02736 (zwf), as in step 1 of module M00006.
2. D-Glucono-1,5-lactone 6-phosphate <=> 6-Phospho-D-gluconate. Reaction R02035 (pgl), as in step 2 of module M00006.
3. 6-Phospho-D-gluconate <=> 2-Dehydro-3-deoxy-6-phospho-D-gluconate. 6-Phospho-D-gluconate <=> 2-Dehydro-3-deoxy-6-phospho-D-gluconate + H2O (R02036, EC 4.2.1.12). Catalysed by phosphogluconate dehydratase: edd (RQP59_14190).
4. 2-Dehydro-3-deoxy-6-phospho-D-gluconate <=> D-Glyceraldehyde 3-phosphate + Pyruvate (R05605, EC 4.1.2.14). Catalysed by 2-dehydro-3-deoxyphosphogluconate aldolase / (4S)-4-hydroxy-2-oxoglutarate aldolase: kdgA (RQP59_14185).

## Assimilatory sulfate reduction, sulfate => H2S (module M00176, complete in this genome)
1. Sulfate <=> Adenylyl sulfate. ATP + Sulfate <=> Diphosphate + Adenylyl sulfate (R00529, EC 2.7.7.4). Catalysed by sulfate adenylyltransferase subunit 1: cysN (RQP59_18680); sulfate adenylyltransferase subunit 2: cysD (RQP59_18685).
2. Adenylyl sulfate <=> 3'-Phosphoadenylyl sulfate. ATP + Adenylyl sulfate <=> ADP + 3'-Phosphoadenylyl sulfate (R00509, EC 2.7.1.25). Catalysed by adenylylsulfate kinase: cysC (RQP59_18675).
3. 3'-Phosphoadenylyl sulfate <=> Sulfite. Thioredoxin + 3'-Phosphoadenylyl sulfate <=> Thioredoxin disulfide + Sulfite + Adenosine 3',5'-bisphosphate (R02021, EC 1.8.4.8). Catalysed by phosphoadenosine phosphosulfate reductase: cysH (RQP59_18700).
4. Sulfite <=> Hydrogen sulfide. Hydrogen sulfide + 3 NADP+ + 3 H2O <=> Sulfite + 3 NADPH + 3 H+ (R00858, EC 1.8.1.2). Catalysed by sulfite reductase (NADPH) flavoprotein alpha-component: cysJ (RQP59_18710); sulfite reductase (NADPH) hemoprotein beta-component: cysI (RQP59_18705).

## Glycine cleavage system (module M00621, complete in this genome)
1. Glycine + Lipoylprotein <=> [Protein]-S8-aminomethyldihydrolipoyllysine + CO2 (R03425, EC 1.4.4.2). Catalysed by glycine cleavage system P protein (glycine dehydrogenase): gcvP (RQP59_19350).
2. [Protein]-S8-aminomethyldihydrolipoyllysine + Tetrahydrofolate <=> Dihydrolipoylprotein + 5,10-Methylenetetrahydrofolate + Ammonia (R04125, EC 2.1.2.10). Catalysed by glycine cleavage system T protein (aminomethyltransferase): gcvT (RQP59_19360).
3. Dihydrolipoylprotein <=> Lipoylprotein. Dihydrolipoylprotein + NAD+ <=> Lipoylprotein + NADH + H+ (R03815, EC 1.8.1.4). Catalysed by dihydrolipoyl dehydrogenase: lpdA.
4. From the substrate of step 2: Glycine + Tetrahydrofolate <=> Ammonia + 5,10-Methylenetetrahydrofolate. Glycine + Tetrahydrofolate + NAD+ <=> 5,10-Methylenetetrahydrofolate + Ammonia + CO2 + NADH + H+ (R01221, EC 1.4.1.27). Catalysed by glycine cleavage system P protein (glycine dehydrogenase): gcvP; dihydrolipoyl dehydrogenase: lpdA; glycine cleavage system T protein (aminomethyltransferase): gcvT; glycine cleavage system H protein: gcvH (RQP59_19355).

## Galactose degradation, Leloir pathway, galactose => alpha-D-glucose-1P (module M00632, complete in this genome)
1. D-Galactose <=> alpha-D-Galactose (R10619, EC 5.1.3.3). Catalysed by aldose 1-epimerase: galM (RQP59_06845).
2. alpha-D-Galactose <=> alpha-D-Galactose 1-phosphate. ATP + alpha-D-Galactose <=> ADP + alpha-D-Galactose 1-phosphate (R01092, EC 2.7.1.6). Catalysed by galactokinase: galK (RQP59_06850).
3. alpha-D-Galactose 1-phosphate + UDP-glucose <=> UDP-alpha-D-galactose + D-Glucose 1-phosphate. UDP-glucose + alpha-D-Galactose 1-phosphate <=> D-Glucose 1-phosphate + UDP-alpha-D-galactose (R00955, EC 2.7.7.12). Catalysed by UDPglucose--hexose-1-phosphate uridylyltransferase: galT (RQP59_06855).
4. UDP-alpha-D-galactose <=> UDP-glucose. UDP-glucose <=> UDP-alpha-D-galactose (R00291, EC 5.1.3.2). Catalysed by UDP-glucose 4-epimerase: galE (RQP59_06860).

## Und-P-alpha-L-Ara4N biosynthesis, UDP-Glc => UDP-L-Ara4FN => Und-P-alpha-L-Ara4N (module M00761, complete in this genome)
1. UDP-glucose <=> UDP-glucuronate. UDP-glucose + H2O + 2 NAD+ <=> UDP-glucuronate + 2 NADH + 2 H+ (R00286, EC 1.1.1.22). Catalysed by UDPglucose 6-dehydrogenase: ugd (RQP59_15530).
2. UDP-glucuronate <=> UDP-L-Ara4O. Reaction R07658.
3. UDP-L-Ara4O <=> UDP-L-Ara4N. UDP-L-Ara4O + L-Glutamate <=> UDP-L-Ara4N + 2-Oxoglutarate (R07659, EC 2.6.1.87). Catalysed by UDP-4-amino-4-deoxy-L-arabinose-oxoglutarate aminotransferase: arnB (RQP59_22200).
4. UDP-L-Ara4N <=> UDP-L-Ara4FN. Reaction R07660.
5. UDP-L-Ara4FN <=> Undecaprenyl phosphate alpha-L-Ara4FN. UDP-L-Ara4FN + di-trans,poly-cis-Undecaprenyl phosphate <=> Undecaprenyl phosphate alpha-L-Ara4FN + UDP (R07661, EC 2.4.2.53). Catalysed by undecaprenyl-phosphate 4-deoxy-4-formamido-L-arabinose transferase: arnC (RQP59_22195).
6. Undecaprenyl phosphate alpha-L-Ara4FN <=> Undecaprenyl phosphate alpha-L-Ara4N. Undecaprenyl phosphate alpha-L-Ara4FN + H2O <=> Undecaprenyl phosphate alpha-L-Ara4N + Formate (R07662, EC 3.5.1.-). Catalysed by undecaprenyl phosphate-alpha-L-ara4FN deformylase: arnD (RQP59_22185).

## Leucine biosynthesis, 2-oxoisovalerate => 2-oxoisocaproate (module M00432, complete in this genome)
1. 3-Methyl-2-oxobutanoic acid + Acetyl-CoA <=> alpha-Isopropylmalate. alpha-Isopropylmalate + CoA <=> Acetyl-CoA + 3-Methyl-2-oxobutanoic acid + H2O (R01213, EC 2.3.3.13). Catalysed by 2-isopropylmalate synthase: leuA (RQP59_04040), leuA (RQP59_18315).
2. alpha-Isopropylmalate => (2R,3S)-3-Isopropylmalate. alpha-Isopropylmalate <=> 2-Isopropylmaleate + H2O (R03968, EC 4.2.1.33). Catalysed by 3-isopropylmalate/(R)-2-methylmalate dehydratase large subunit: leuC (RQP59_04030); 3-isopropylmalate/(R)-2-methylmalate dehydratase small subunit: leuD (RQP59_04025). Then: (2R,3S)-3-Isopropylmalate <=> 2-Isopropylmaleate + H2O (R04001, EC 4.2.1.33). Catalysed by 3-isopropylmalate/(R)-2-methylmalate dehydratase large subunit: leuC; 3-isopropylmalate/(R)-2-methylmalate dehydratase small subunit: leuD.
3. (2R,3S)-3-Isopropylmalate <=> 4-Methyl-2-oxopentanoate. (2R,3S)-3-Isopropylmalate + NAD+ <=> (2S)-2-Isopropyl-3-oxosuccinate + NADH + H+ (R04426, EC 1.1.1.85). Catalysed by 3-isopropylmalate dehydrogenase: leuB (RQP59_04035). Then: 4-Methyl-2-oxopentanoate + CO2 <=> (2S)-2-Isopropyl-3-oxosuccinate (R01652). Non-enzymatic.

## Pyruvate oxidation, pyruvate => acetyl-CoA (module M00307, complete in this genome)
1. Pyruvate + Thiamin diphosphate => 2-(alpha-Hydroxyethyl)thiamine diphosphate. Pyruvate + Thiamin diphosphate <=> 2-(alpha-Hydroxyethyl)thiamine diphosphate + CO2 (R00014, EC 1.2.4.1, 2.2.1.6). Catalysed by pyruvate dehydrogenase E1 component: aceE (RQP59_04240); acetolactate synthase I/II/III large subunit: ilvB, ilvI, alsS, ilvG; acetolactate synthase I/III small subunit: ilvN; acetolactate synthase II small subunit: ilvM.
2. 2-(alpha-Hydroxyethyl)thiamine diphosphate + Enzyme N6-(lipoyl)lysine <=> [Dihydrolipoyllysine-residue acetyltransferase] S-acetyldihydrolipoyllysine + Thiamin diphosphate (R03270, EC 1.2.4.1). Catalysed by pyruvate dehydrogenase E1 component: aceE.
3. [Dihydrolipoyllysine-residue acetyltransferase] S-acetyldihydrolipoyllysine => Acetyl-CoA + Enzyme N6-(dihydrolipoyl)lysine. Acetyl-CoA + Enzyme N6-(dihydrolipoyl)lysine <=> CoA + [Dihydrolipoyllysine-residue acetyltransferase] S-acetyldihydrolipoyllysine (R02569, EC 2.3.1.12). Catalysed by pyruvate dehydrogenase E2 component (dihydrolipoyllysine-residue acetyltransferase): aceF (RQP59_04245).
- Alternative to steps 1-3: Pyruvate <=> Acetyl-CoA. Pyruvate + CoA + NAD+ <=> Acetyl-CoA + CO2 + NADH + H+ (R00209, EC 1.2.1.104). Catalysed by pyruvate dehydrogenase E1 component: aceE; dihydrolipoyl dehydrogenase: lpdA; pyruvate dehydrogenase E2 component (dihydrolipoyllysine-residue acetyltransferase): aceF. Alternatively: 2 Reduced ferredoxin + Acetyl-CoA + CO2 + 2 H+ <=> 2 Oxidized ferredoxin + Pyruvate + CoA (R01196, EC 1.2.7.1). Catalysed by pyruvate-ferredoxin/flavodoxin oxidoreductase: nifJ (RQP59_12150). Alternatively: Pyruvate + CoA + Oxidized flavodoxin <=> Acetyl-CoA + CO2 + Reduced flavodoxin (R10866, EC 1.2.8.1). Catalysed by pyruvate-ferredoxin/flavodoxin oxidoreductase: nifJ.
4. Enzyme N6-(dihydrolipoyl)lysine <=> Enzyme N6-(lipoyl)lysine. Reaction R07618 (lpdA), as in step 6 of module M00009.

## dTDP-L-Rha biosynthesis, Glc-1P => dTDP-L-Rha (module M00793, complete in this genome)
1. D-Glucose 1-phosphate <=> dTDP-glucose. dTTP + D-Glucose 1-phosphate <=> Diphosphate + dTDP-glucose (R02328, EC 2.7.7.24). Catalysed by glucose-1-phosphate thymidylyltransferase: rfbA (RQP59_15625).
2. dTDP-glucose <=> dTDP-4-oxo-6-deoxy-D-glucose. dTDP-glucose <=> dTDP-4-oxo-6-deoxy-D-glucose + H2O (R06513, EC 4.2.1.46). Catalysed by dTDP-glucose 4,6-dehydratase: rfbB (RQP59_15635).
3. dTDP-4-oxo-6-deoxy-D-glucose <=> dTDP-4-dehydro-beta-L-rhamnose (R06514, EC 5.1.3.13). Catalysed by dTDP-4-dehydrorhamnose 3,5-epimerase: rfbC (RQP59_15620).
4. dTDP-4-dehydro-beta-L-rhamnose <=> dTDP-L-rhamnose. dTDP-L-rhamnose + NADP+ <=> dTDP-4-dehydro-beta-L-rhamnose + NADPH + H+ (R02777, EC 1.1.1.133). Catalysed by dTDP-4-dehydrorhamnose reductase: rfbD (RQP59_15630).

## Arginine succinyltransferase pathway, arginine => glutamate (module M00879, complete in this genome)
1. L-Arginine <=> N2-Succinyl-L-arginine. Succinyl-CoA + L-Arginine <=> CoA + N2-Succinyl-L-arginine (R00832, EC 2.3.1.109). Catalysed by arginine N-succinyltransferase: astA (RQP59_09310).
2. N2-Succinyl-L-arginine <=> N2-Succinyl-L-ornithine. N2-Succinyl-L-arginine + 2 H2O <=> N2-Succinyl-L-ornithine + CO2 + 2 Ammonia (R04189, EC 3.5.3.23). Catalysed by succinylarginine dihydrolase: astB (RQP59_09320).
3. N2-Succinyl-L-ornithine <=> N-Succinyl-L-glutamate 5-semialdehyde. Reaction R04217.
4. N-Succinyl-L-glutamate 5-semialdehyde <=> N-Succinyl-L-glutamate. N-Succinyl-L-glutamate 5-semialdehyde + NAD+ + H2O <=> N-Succinyl-L-glutamate + NADH + H+ (R05049, EC 1.2.1.71). Catalysed by succinylglutamic semialdehyde dehydrogenase: astD (RQP59_09315).
5. N-Succinyl-L-glutamate <=> L-Glutamate. N-Succinyl-L-glutamate + H2O <=> L-Glutamate + Succinate (R00411, EC 3.5.1.96). Catalysed by succinylglutamate desuccinylase: astE (RQP59_09325).

## Lipoic acid biosynthesis, plants and bacteria, octanoyl-ACP => dihydrolipoyl-E2/H (module M00881, complete in this genome)
1. Octanoyl-[acp] <=> [Lipoyl-carrier protein E2]-N6-octanoyl-L-lysine. Octanoyl-[acp] + Lipoyl-carrier protein E2 <=> [Lipoyl-carrier protein E2]-N6-octanoyl-L-lysine + Acyl-carrier protein (R12427, EC 2.3.1.181). Catalysed by lipoyl(octanoyl) transferase: lipB (RQP59_06360).
2. [Lipoyl-carrier protein E2]-N6-octanoyl-L-lysine <=> Enzyme N6-(dihydrolipoyl)lysine. [Lipoyl-carrier protein E2]-N6-octanoyl-L-lysine + [Fe-S] cluster scaffold protein carrying a [4Fe-4S]2+ cluster + 2 S-Adenosyl-L-methionine + 2 Reduced [2Fe-2S] ferredoxin + 8 H+ <=> Enzyme N6-(dihydrolipoyl)lysine + [Fe-S] cluster scaffold protein + 2 Hydrogen sulfide + 4 Fe2+ + 2 L-Methionine + 2 5'-Deoxyadenosine + 2 Oxidized [2Fe-2S] ferredoxin (R12423, EC 2.8.1.8). Catalysed by lipoyl synthase: lipA (RQP59_06350).
3. From the substrate of step 1: Octanoyl-[acp] <=> [Glycine cleavage system H]-N6-octanoyl-L-lysine. Octanoyl-[acp] + Glycine cleavage system H <=> [Glycine cleavage system H]-N6-octanoyl-L-lysine + Acyl-carrier protein (R12428, EC 2.3.1.181). Catalysed by lipoyl(octanoyl) transferase: lipB.
4. [Glycine cleavage system H]-N6-octanoyl-L-lysine <=> Dihydrolipoylprotein. [Glycine cleavage system H]-N6-octanoyl-L-lysine + [Fe-S] cluster scaffold protein carrying a [4Fe-4S]2+ cluster + 2 S-Adenosyl-L-methionine + 2 Reduced [2Fe-2S] ferredoxin + 8 H+ <=> Dihydrolipoylprotein + [Fe-S] cluster scaffold protein + 2 Hydrogen sulfide + 4 Fe2+ + 2 L-Methionine + 2 5'-Deoxyadenosine + 2 Oxidized [2Fe-2S] ferredoxin (R12424, EC 2.8.1.8). Catalysed by lipoyl synthase: lipA.

## Thiamine salvage pathway, HMP/HET => TMP (module M00899, complete in this genome)
1. 5-(2-Hydroxyethyl)-4-methylthiazole <=> 4-Methyl-5-(2-phosphooxyethyl)thiazole. ATP + 5-(2-Hydroxyethyl)-4-methylthiazole <=> ADP + 4-Methyl-5-(2-phosphooxyethyl)thiazole (R04448, EC 2.7.1.50). Catalysed by hydroxyethylthiazole kinase: thiM (RQP59_15870).
2. New starting compound: 4-Amino-5-hydroxymethyl-2-methylpyrimidine <=> 4-Amino-2-methyl-5-(phosphooxymethyl)pyrimidine. ATP + 4-Amino-5-hydroxymethyl-2-methylpyrimidine <=> ADP + 4-Amino-2-methyl-5-(phosphooxymethyl)pyrimidine (R03471, EC 2.7.1.49). Catalysed by hydroxymethylpyrimidine/phosphomethylpyrimidine kinase: thiD.
3. 4-Amino-2-methyl-5-(phosphooxymethyl)pyrimidine <=> 4-Amino-5-hydroxymethyl-2-methylpyrimidine diphosphate. Reaction R04509 (thiD), as in step 7 of module M00127.
4. 4-Amino-5-hydroxymethyl-2-methylpyrimidine diphosphate + 4-Methyl-5-(2-phosphooxyethyl)thiazole <=> Thiamin monophosphate. 4-Amino-5-hydroxymethyl-2-methylpyrimidine diphosphate + 4-Methyl-5-(2-phosphooxyethyl)thiazole <=> Diphosphate + Thiamin monophosphate (R03223, EC 2.5.1.3). Catalysed by thiamine-phosphate pyrophosphorylase: thiE.

## CDP-Abe biosynthesis, Glc-1P => CDP-Abe (module M01030, complete in this genome)
1. D-Glucose 1-phosphate <=> CDP-glucose. CTP + D-Glucose 1-phosphate <=> Diphosphate + CDP-glucose (R00956, EC 2.7.7.33). Catalysed by glucose-1-phosphate cytidylyltransferase: rfbF (RQP59_15610).
2. CDP-glucose <=> CDP-4-dehydro-6-deoxy-D-glucose. CDP-glucose <=> CDP-4-dehydro-6-deoxy-D-glucose + H2O (R02426, EC 4.2.1.45). Catalysed by CDP-glucose 4,6-dehydratase: rfbG (RQP59_15605).
3. CDP-4-dehydro-6-deoxy-D-glucose <=> CDP-4-dehydro-3,6-dideoxy-D-glucose. CDP-4-dehydro-3,6-dideoxy-D-glucose + NAD+ + H2O <=> CDP-4-dehydro-6-deoxy-D-glucose + NADH + H+ (R03391, EC 1.17.1.1). Catalysed by CDP-4-dehydro-6-deoxyglucose reductase, E1: rfbH (RQP59_15600). Alternatively: CDP-4-dehydro-3,6-dideoxy-D-glucose + NADP+ + H2O <=> CDP-4-dehydro-6-deoxy-D-glucose + NADPH + H+ (R03392, EC 1.17.1.1). Catalysed by CDP-4-dehydro-6-deoxyglucose reductase, E1: rfbH.
4. CDP-4-dehydro-3,6-dideoxy-D-glucose <=> CDP-abequose. Reaction R08711.

## Serine biosynthesis, glycerate-3P => serine (module M00020, complete in this genome)
1. 3-Phospho-D-glycerate <=> 3-Phosphonooxypyruvate. 3-Phospho-D-glycerate + NAD+ <=> 3-Phosphonooxypyruvate + NADH + H+ (R01513, EC 1.1.1.95). Catalysed by D-3-phosphoglycerate dehydrogenase / 2-oxoglutarate reductase: serA (RQP59_19400).
2. 3-Phosphonooxypyruvate <=> O-Phospho-L-serine. O-Phospho-L-serine + 2-Oxoglutarate <=> 3-Phosphonooxypyruvate + L-Glutamate (R04173, EC 2.6.1.52). Catalysed by phosphoserine aminotransferase: serC.
3. O-Phospho-L-serine <=> L-Serine. O-Phospho-L-serine + H2O <=> L-Serine + Orthophosphate (R00582, EC 3.1.3.3). Catalysed by phosphoserine phosphatase: serB (RQP59_03690).

## Phenylalanine biosynthesis, chorismate => phenylpyruvate => phenylalanine (module M00024, complete in this genome)
1. Chorismate <=> Prephenate (R01715, EC 5.4.99.5). Catalysed by chorismate mutase / prephenate dehydratase: pheA (RQP59_17940); chorismate mutase / prephenate dehydrogenase: tyrA (RQP59_17950).
2. Prephenate <=> Phenylpyruvate. Prephenate <=> Phenylpyruvate + H2O + CO2 (R01373, EC 4.2.1.51). Catalysed by chorismate mutase / prephenate dehydratase: pheA.
3. Phenylpyruvate <=> L-Phenylalanine. L-Phenylalanine + 2-Oxoglutarate <=> Phenylpyruvate + L-Glutamate (R00694, EC 2.6.1.1, 2.6.1.57, 2.6.1.9). Catalysed by aspartate aminotransferase: aspC (RQP59_07910); histidinol-phosphate aminotransferase: hisC; aromatic-amino-acid transaminase: tyrB.

## Tyrosine biosynthesis, chorismate => HPP => tyrosine (module M00025, complete in this genome)
1. Chorismate <=> Prephenate. Reaction R01715 (pheA, tyrA), as in step 1 of module M00024.
2. Prephenate <=> 3-(4-Hydroxyphenyl)pyruvate. Prephenate + NAD+ <=> 3-(4-Hydroxyphenyl)pyruvate + CO2 + NADH + H+ (R01728, EC 1.3.1.12). Catalysed by chorismate mutase / prephenate dehydrogenase: tyrA.
3. 3-(4-Hydroxyphenyl)pyruvate <=> L-Tyrosine. L-Tyrosine + 2-Oxoglutarate <=> 3-(4-Hydroxyphenyl)pyruvate + L-Glutamate (R00734, EC 2.6.1.1, 2.6.1.57, 2.6.1.9). Catalysed by aspartate aminotransferase: aspC; histidinol-phosphate aminotransferase: hisC; aromatic-amino-acid transaminase: tyrB.

## Adenine ribonucleotide biosynthesis, IMP => ADP,ATP (module M00049, complete in this genome)
1. IMP <=> N6-(1,2-Dicarboxyethyl)-AMP. Reaction R01135.
2. N6-(1,2-Dicarboxyethyl)-AMP <=> AMP. N6-(1,2-Dicarboxyethyl)-AMP <=> Fumarate + AMP (R01083, EC 4.3.2.2). Catalysed by adenylosuccinate lyase: purB.
3. AMP <=> ADP. ATP + AMP <=> 2 ADP (R00127, EC 2.7.4.3). Catalysed by adenylate kinase: adk (RQP59_05575).
4. ADP <=> ATP. ATP + NDP <=> ADP + Nucleoside triphosphate (R00331, EC 2.7.4.6). Catalysed by nucleoside-diphosphate kinase: ndk.

## Pentose phosphate pathway, non-oxidative phase, fructose-6P => ribose-5P (module M00007, complete in this genome)
1. D-Fructose 6-phosphate + D-Glyceraldehyde 3-phosphate <=> D-Erythrose 4-phosphate + D-Xylulose 5-phosphate. Reaction R01067.
2. D-Erythrose 4-phosphate + D-Fructose 6-phosphate <=> Sedoheptulose 7-phosphate + D-Glyceraldehyde 3-phosphate. Sedoheptulose 7-phosphate + D-Glyceraldehyde 3-phosphate <=> D-Erythrose 4-phosphate + D-Fructose 6-phosphate (R08575, EC 2.2.1.2). Catalysed by transaldolase: tal (RQP59_03800), tal (RQP59_17225).
3. Sedoheptulose 7-phosphate + D-Glyceraldehyde 3-phosphate <=> D-Ribose 5-phosphate + D-Xylulose 5-phosphate. Reaction R01641.
4. D-Xylulose 5-phosphate <=> D-Ribulose 5-phosphate. D-Ribulose 5-phosphate <=> D-Xylulose 5-phosphate (R01529, EC 5.1.3.1). Catalysed by ribulose-phosphate 3-epimerase: rpe (RQP59_21835).
5. D-Ribulose 5-phosphate <=> D-Ribose 5-phosphate. D-Ribose 5-phosphate <=> D-Ribulose 5-phosphate (R01056, EC 5.3.1.6). Catalysed by ribose 5-phosphate isomerase A: rpiA (RQP59_19405).

## Proline biosynthesis, glutamate => proline (module M00015, complete in this genome)
1. L-Glutamate <=> L-Glutamyl 5-phosphate. ATP + L-Glutamate <=> ADP + L-Glutamyl 5-phosphate (R00239, EC 2.7.2.11). Catalysed by glutamate 5-kinase: proB (RQP59_04910).
2. L-Glutamyl 5-phosphate <=> L-Glutamate 5-semialdehyde. L-Glutamate 5-semialdehyde + Orthophosphate + NADP+ <=> L-Glutamyl 5-phosphate + NADPH + H+ (R03313, EC 1.2.1.41). Catalysed by glutamate-5-semialdehyde dehydrogenase: proA (RQP59_04915).
3. L-Glutamate 5-semialdehyde <=> (S)-1-Pyrroline-5-carboxylate. L-Glutamate 5-semialdehyde <=> (S)-1-Pyrroline-5-carboxylate + H2O (R03314). Non-enzymatic.
4. (S)-1-Pyrroline-5-carboxylate <=> L-Proline. L-Proline + NADP+ <=> (S)-1-Pyrroline-5-carboxylate + NADPH + H+ (R01251, EC 1.5.1.2). Catalysed by pyrroline-5-carboxylate reductase: proC (RQP59_05065).

## Coenzyme A biosynthesis, pantothenate => CoA (module M00120, complete in this genome)
1. Pantothenate <=> D-4'-Phosphopantothenate. ATP + Pantothenate <=> ADP + D-4'-Phosphopantothenate (R03018, EC 2.7.1.33). Catalysed by type I pantothenate kinase: coaA (RQP59_01000).
2. D-4'-Phosphopantothenate <=> (R)-4'-Phosphopantothenoyl-L-cysteine. Reaction R04230 or R04231.
3. (R)-4'-Phosphopantothenoyl-L-cysteine <=> Pantetheine 4'-phosphate. Reaction R03269.
4. Pantetheine 4'-phosphate <=> Dephospho-CoA. ATP + Pantetheine 4'-phosphate <=> Diphosphate + Dephospho-CoA (R03035, EC 2.7.7.3). Catalysed by pantetheine-phosphate adenylyltransferase: coaD (RQP59_00575).
5. Dephospho-CoA <=> CoA. ATP + Dephospho-CoA <=> ADP + CoA (R00130, EC 2.7.1.24). Catalysed by dephospho-CoA kinase: coaE (RQP59_04175).

## UDP-Glc biosynthesis, Glc => UDP-Glc (module M00549, complete in this genome)
1. alpha-D-Glucose <=> alpha-D-Glucose 6-phosphate. Reaction R01786 (glk), as in step 1 of module M00001.
2. alpha-D-Glucose 6-phosphate <=> D-Glucose 1-phosphate. D-Glucose 1-phosphate <=> alpha-D-Glucose 6-phosphate (R00959, EC 5.4.2.2). Catalysed by phosphoglucomutase: pgm (RQP59_06585).
3. D-Glucose 1-phosphate <=> UDP-glucose. UTP + D-Glucose 1-phosphate <=> Diphosphate + UDP-glucose (R00289, EC 2.7.7.9). Catalysed by UTP--glucose-1-phosphate uridylyltransferase: galU (RQP59_11580), galF (RQP59_15640).

## Ascorbate degradation, ascorbate => D-xylulose-5P (module M00550, complete in this genome)
1. Ascorbate <=> L-Ascorbate 6-phosphate. Protein N(pi)-phospho-L-histidine + Ascorbate <=> Protein histidine + L-Ascorbate 6-phosphate (R07671, EC 2.7.1.194). Catalysed by ascorbate PTS system EIIA or EIIAB component: ulaC (RQP59_02515), RQP59_16620; ascorbate PTS system EIIB component: ulaB (RQP59_02510), RQP59_16615; ascorbate PTS system EIIC component: ulaA (RQP59_02505), RQP59_16610.
2. L-Ascorbate 6-phosphate <=> 3-Dehydro-L-gulonate 6-phosphate. L-Ascorbate 6-phosphate + H2O <=> 3-Dehydro-L-gulonate 6-phosphate (R07677, EC 3.1.1.-). Catalysed by L-ascorbate 6-phosphate lactonase: ulaG (RQP59_02500).
3. 3-Dehydro-L-gulonate 6-phosphate <=> L-Xylulose 5-phosphate. 3-Dehydro-L-gulonate 6-phosphate + H+ <=> L-Xylulose 5-phosphate + CO2 (R07125, EC 4.1.1.85). Catalysed by 3-dehydro-L-gulonate-6-phosphate decarboxylase: ulaD (RQP59_02520).
4. L-Xylulose 5-phosphate <=> L-Ribulose 5-phosphate. Reaction R03244.
5. L-Ribulose 5-phosphate <=> D-Xylulose 5-phosphate. Reaction R05850.

## Betaine biosynthesis, choline => betaine (module M00555, complete in this genome)
1. Choline <=> Betaine aldehyde. Choline + Acceptor <=> Betaine aldehyde + Reduced acceptor (R01025, EC 1.1.99.1). Catalysed by choline dehydrogenase: betA (RQP59_06035).
2. Betaine aldehyde <=> Betaine. Betaine aldehyde + NAD+ + H2O <=> Betaine + NADH + 2 H+ (R02565, EC 1.2.1.8). Catalysed by betaine-aldehyde dehydrogenase: betB (RQP59_06040). Alternatively: Betaine aldehyde + NADP+ + H2O <=> Betaine + NADPH + 2 H+ (R02566, EC 1.2.1.8). Catalysed by betaine-aldehyde dehydrogenase: betB.

## Assimilatory nitrate reduction, nitrate => ammonia (module M00531, complete in this genome)
1. Nitrate <=> Nitrite. Nitrite + Acceptor + H2O <=> Nitrate + Reduced acceptor (R00798, EC 1.7.99.-). Catalysed by nitrate reductase / nitrite oxidoreductase, alpha subunit: RQP59_11520, RQP59_12465; nitrate reductase / nitrite oxidoreductase, beta subunit: narH (RQP59_11525), narH (RQP59_12460); nitrate reductase gamma subunit: narI (RQP59_11535), narI (RQP59_12450).
2. Nitrite <=> Ammonia. Ammonia + 3 NAD+ + 2 H2O <=> Nitrite + 3 NADH + 3 H+ (R00787, EC 1.7.1.15, 1.7.1.4). Catalysed by nitrite reductase [NAD(P)H]: nirB (RQP59_11490); nitrite reductase (NADH) large subunit: nirB (RQP59_21805); nitrite reductase (NADH) small subunit: nirD (RQP59_21810). Alternatively: Ammonia + 3 NADP+ + 2 H2O <=> Nitrite + 3 NADPH + 3 H+ (R00789, EC 1.7.1.4). Catalysed by nitrite reductase [NAD(P)H]: nirB.

## Phosphatidylethanolamine (PE) biosynthesis, PA => PS => PE (module M00093, complete in this genome)
1. Phosphatidate <=> CDP-diacylglycerol. CTP + Phosphatidate <=> Diphosphate + CDP-diacylglycerol (R01799, EC 2.7.7.41). Catalysed by phosphatidate cytidylyltransferase: cdsA (RQP59_04565).
2. CDP-diacylglycerol <=> Phosphatidylserine. CDP-diacylglycerol + L-Serine <=> CMP + Phosphatidylserine (R01800, EC 2.7.8.8). Catalysed by CDP-diacylglycerol---serine O-phosphatidyltransferase: pssA (RQP59_17875).
3. Phosphatidylserine <=> Phosphatidylethanolamine. Phosphatidylserine <=> Phosphatidylethanolamine + CO2 (R02055, EC 4.1.1.65). Catalysed by phosphatidylserine decarboxylase: asd (RQP59_02325).

## Arginine biosynthesis, ornithine => arginine (module M00844, complete in this genome)
1. Carbamoyl phosphate + L-Ornithine <=> L-Citrulline. Carbamoyl phosphate + L-Ornithine <=> Orthophosphate + L-Citrulline (R01398, EC 2.1.3.3). Catalysed by ornithine carbamoyltransferase: argF (RQP59_02900), argF (RQP59_02950).
2. L-Citrulline + L-Aspartate <=> N-(L-Arginino)succinate. ATP + L-Citrulline + L-Aspartate <=> AMP + Diphosphate + N-(L-Arginino)succinate (R01954, EC 6.3.4.5). Catalysed by argininosuccinate synthase: argG (RQP59_20790).
3. N-(L-Arginino)succinate <=> L-Arginine + Fumarate. N-(L-Arginino)succinate <=> Fumarate + L-Arginine (R01086, EC 4.3.2.1). Catalysed by argininosuccinate lyase: argH (RQP59_23045).

## Cysteine biosynthesis, serine => cysteine (module M00021, complete in this genome)
1. L-Serine <=> O-Acetyl-L-serine. L-Serine + Acetyl-CoA <=> O-Acetyl-L-serine + CoA (R00586, EC 2.3.1.30). Catalysed by serine O-acetyltransferase: cysE (RQP59_00700).
2. O-Acetyl-L-serine + Hydrogen sulfide <=> L-Cysteine. O-Acetyl-L-serine + Hydrogen sulfide <=> L-Cysteine + Acetate (R00897, EC 2.5.1.47). Catalysed by cysteine synthase: RQP59_05380.

## C10-C20 isoprenoid biosynthesis, bacteria (module M00364, complete in this genome)
1. Dimethylallyl diphosphate + Isopentenyl diphosphate <=> Geranyl diphosphate. Dimethylallyl diphosphate + Isopentenyl diphosphate <=> Diphosphate + Geranyl diphosphate (R01658, EC 2.5.1.1). Catalysed by farnesyl diphosphate synthase: ispA (RQP59_05240).
2. Geranyl diphosphate + Isopentenyl diphosphate <=> trans,trans-Farnesyl diphosphate. Geranyl diphosphate + Isopentenyl diphosphate <=> Diphosphate + trans,trans-Farnesyl diphosphate (R02003, EC 2.5.1.10). Catalysed by farnesyl diphosphate synthase: ispA.
3. trans,trans-Farnesyl diphosphate + Isopentenyl diphosphate <=> Geranylgeranyl diphosphate. Reaction R02061.
